KBase model GCF_000219805.1: Propanoate metabolism
Organism: Weissella koreensis KACC 15510
3 reactions and 3 genes.
The model file names no subsystems; reactions are grouped by the subsystem or pathway that their identifiers have in BiGG, VMH, KEGG or MetaCyc, so a group may be only a fragment of its pathway.

- ATP + Propionate <=> ADP + Propionyl phosphate in the cytosol. ATP:propanoate phosphotransferase (EC 2.7.2.1, 2.7.2.15), encoded by WKK_RS00685 and WKK_RS04785.
- Phosphate + Propionyl-CoA <=> CoA + Propionyl phosphate in the cytosol. propanoyl-CoA:phosphate propanoyltransferase (EC 2.3.1.-, 2.3.1.222, 2.3.1.8), encoded by pta.
- CoA + 2-Oxobutyrate => Formate + Propionyl-CoA in the cytosol. propanoyl-CoA:formate C-propanoyltransferase (EC 2.3.1.-, 2.3.1.54), no gene assigned.

Genes: pta, WKK_RS00685, WKK_RS04785